Acetyl-CoA fermentation to Butyrate in Pseudomonas aeruginosa PAO1
Subsystem of Pseudomonas aeruginosa PAO1 SEED model (binfalse/BiVeS-SBML), a genome-scale metabolic model of Pseudomonas aeruginosa PAO1. It holds 3 reactions and 4 genes.

reaction | equation | compartment | EC | gene rule | PMID
rxn01451: (S)-3-Hydroxybutanoyl-CoA:NAD+ oxidoreductase | NAD + (S)-3-Hydroxybutyryl-CoA <-> NADH + H+ + Acetoacetyl-CoA | cytosol | 1.1.1.35 | peg.5185 | -
rxn02345: (S)-3-Hydroxybutanoyl-CoA 3-epimerase | (S)-3-Hydroxybutyryl-CoA <-> (R)-3-Hydroxybutanoyl-CoA | cytosol | 5.1.2.3 | (peg.1738) or (peg.3014) or (peg.5185) | -
rxn02168: (3R)-3-Hydroxybutanoyl-CoA hydro-lyase | (R)-3-Hydroxybutanoyl-CoA <-> H2O + Crotonyl-CoA | cytosol | 4.2.1.55 | peg.5382 | -

Genes: peg.5185, peg.1738, peg.3014, peg.5382